De Novo Triacylglycerol Biosynthesis TG(16:1(9Z)/15:0/18:2(9Z,12Z)) (SMP0021202, PW022077)

Organism: Homo sapiens
Category: Metabolite Pathway / Metabolic

Summary
A triglyceride (TG, triacylglycerol, TAG, or triacylglyceride) is an ester derived from glycerol and three fatty acids. Triglycerides are the main constituents of body fat in humans and other animals, as well as vegetable fat. They are also present in the blood to enable the bidirectional transference of adipose fat and blood glucose from the liver, and are a major component of human skin oils. (Wikipedia) De novo biosynthesis of triglycerides is also known as the phosphatidic acid pathway, and it is mainly associated with the liver and adipose tissue. All membrane-localized enzymes are coloured dark green in the image. First, dihydroxyacetone phosphate (or glycerone phosphate) from glycolysis is used by the cytosolic enzyme glycerol-3-phosphate dehydrogenase [NAD(+)] to synthesize sn-glycerol 3-phosphate. Second, the mitochondrial outer membrane enzyme glycerol-3-phosphate acyltransferase esterifies an acyl-group to the sn-1 position of sn-glycerol 3-phosphate to form 1-acyl-sn-glycerol 3-phosphate (lysophosphatidic acid or LPA). The next three steps are localized to the endoplasmic reticulum membrane. The enzyme 1-acyl-sn-glycerol-3-phosphate acyltransferase converts LPA into phosphatidic acid (1,2-diacyl-sn-glycerol 3-phosphate) by esterifying an acyl-group to the sn-2 position of the glycerol backbone. Next, magnesium-dependent phosphatidate phosphatase catalyzes the conversion of phosphatidic acid into diacylglycerol. Last, the enzyme diacylglycerol O-acyltransferase synthesizes triacylglycerol from diacylglycerol and a fatty acyl-CoA.

Steps
1. NADH + Dihydroxyacetone phosphate + Hydrogen Ion => NAD + Glycerol 3-phosphate; catalysed by Glycerol-3-phosphate dehydrogenase [NAD(+)], cytoplasmic (GPD1)
2. Palmitoleyl-CoA + Glycerol 3-phosphate => Coenzyme A + LPA(16:1(9Z)/0:0); catalysed by Glycerol-3-phosphate acyltransferase 1, mitochondrial (GPAM)
3. LPA(16:1(9Z)/0:0) + Pentadecanoyl-CoA => Coenzyme A + PA(16:1(9Z)/15:0); catalysed by 1-acyl-sn-glycerol-3-phosphate acyltransferase alpha (AGPAT1)
4. Water + PA(16:1(9Z)/15:0) => DG(16:1(9Z)/15:0/0:0) + Phosphate; catalysed by Phosphatidate phosphatase LPIN1 (LPIN1)
5. Linoleoyl-CoA + DG(16:1(9Z)/15:0/0:0) => Coenzyme A + TG(16:1(9Z)/15:0/18:2(9Z,12Z)); catalysed by Diacylglycerol O-acyltransferase 1 (DGAT1)

Linked pathways
Glycolysis via Dihydroxyacetone phosphate

Proteins
Glycerol-3-phosphate acyltransferase 1, mitochondrial (GPAM, Q9HCL2); Glycerol-3-phosphate dehydrogenase [NAD(+)], cytoplasmic (GPD1, P21695); 1-acyl-sn-glycerol-3-phosphate acyltransferase alpha (AGPAT1, Q99943); Diacylglycerol O-acyltransferase 1 (DGAT1, O75907); Phosphatidate phosphatase LPIN1 (LPIN1, Q14693)

Metabolites
Coenzyme A; DG(16:1(9Z)/15:0/0:0); Dihydroxyacetone phosphate; Glycerol 3-phosphate; Hydrogen Ion; LPA(16:1(9Z)/0:0); Linoleoyl-CoA; NAD; NADH; PA(16:1(9Z)/15:0); Palmitoleyl-CoA; Pentadecanoyl-CoA; Phosphate; TG(16:1(9Z)/15:0/18:2(9Z,12Z)); Water

References
PMID 18238778, PMID 21873652, PMID 16214399, PMID 8944226, PMID 24549054, PMID 7772607, PMID 14702039, PMID 17974005